Exchange and demand reactions in an organism that the file does not name
Subsystem of Published model iKF1028, a genome-scale metabolic model of an organism that the file does not name. It holds 92 reactions.

Boundary reactions, extra_organism, leaves the system: L-Alanine; L-Histidine; 5-Oxoproline; 2-Dehydro-3-deoxy-D-gluconate; Fumarate; L-Phenylalanine; 2-Oxoglutarate; D-Glucarate; Succinate; Ferrichrome; (R)-3-Hydroxybutanoate; Cobalt; cis-Aconitate; (R)-Lactate; cis-2-Dodecenoic acid; L-Lysine; Putrescine; D-Gluconic acid; 2-heptyl-4-quinolone; L-Serine; Citrate; Nitrite; Propanoate; D-Glucose 6-phosphate; Quinate; Uridine; myo-Inositol; BCJ_acolipa; L-Cysteine; N-Hexanoyl-L-homoserine lactone; L-Arginine; Glycerol; Cl-; L-Isoleucine; Nickel; Spermidine; L-Methionine; L-Asparagine; L-Leucine; Cadmium; D-Galactose; Copper; Glycolaldehyde; L-Ornithine; CO2; Formate; 4-Aminobutanoate; alpha,alpha-Trehalose; Nitrate; D-Galactonate; N-Octanoyl-L-homoserine lactone; Fe-enterobactin; Thymidine; Malonate; peptide; (S)-Malate; Acetate; L-Tyrosine; L-Carnitine; L-Glutamine; L-Threonine; 5'-Methylthioadenosine; L-Proline; L-Aspartate; Succinamic Acid; H+; Sucrose; 4-Hydroxy-L-proline; L-Lactate; Glycine; Calcium; L-Tryptophan; L-Glutamate; Shikimate; Taurine; N-Acetyl-D-glucosamine; L-Valine.
Boundary reactions, extra_organism, both ways: Orthophosphate; Thiamin; H2O; Magnesium; Sodium; NH4+; D-Glucose; Sulfate; Iron; Potassium; Oxygen.
Boundary reactions, cytosol, both ways: Power; H+.
Boundary reactions, cytosol, leaves the system: Orthophosphate; Biomass.